# Two-component system - Escherichia coli DH1
KEGG pathway edj02020
Organism: Escherichia coli DH1 (Prokaryotes > Bacteria > Enterobacteria > Escherichia)
Derived from the reference map by orthology, which does not show that the pathway is active here.
Class: Environmental Information Processing > Signal transduction

Interactions and regulation (reference wiring, genes placed by orthology):
* Key: -> activation, -| inhibition, => induced expression, =| repressed expression, --- binding, -+- dissociation, ..> indirect effect, -/- lost interaction, ... state change.
* Orthophosphate is linked to phoR (relation type not given)
* phoR -> phoB (phosphorylation)
* phoB => phoA
* Nitrate/Nitrite is linked to narX and narQ (relation type not given)
* narX -> narL (phosphorylation)
* narL =| frdA; frdB; frdC; frdD
* narL => narZ; narY/narH; narW/narJ; narV/narI; fdnG; fdnH; fdnI
* narQ -> narP; narL (phosphorylation)
* narP => fdnG; fdnH; fdnI
* Magnesium cation is linked to phoQ (relation type not given)
* phoQ -> phoP (phosphorylation)
* Polymyxin B is linked to phoQ (relation type not given)
* Potassium cation is linked to envZ (relation type not given)
* envZ -> ompR (phosphorylation)
* ompR => ompC; ompF
* D-Glucose 6-phosphate is linked to uhpC (relation type not given)
* uhpC -> uhpB
* uhpB -> uhpA (phosphorylation)
* uhpA => uhpT
* rstB -> rstA (phosphorylation)
* cpxA -> cpxR (phosphorylation)
* cpxR => degP; yqjB
* yqjB -> envZ
* creC -> creB (phosphorylation)
* D-Glucose is linked to rcsF (relation type not given)
* rcsF -> rcsD (phosphorylation)
* rcsD -> the complex of rcsA + rcsB (phosphorylation)
* sdiA -> uvrY
* csrA => barA
* barA -> uvrY (phosphorylation)
* Fe3+ is linked to basS (relation type not given)
* basS -> basR (phosphorylation)
* basR => yfbE
* Copper is linked to cusS (relation type not given)
* cusS -> cusR (phosphorylation)
* cusR => cusC; cusF; cusB; cusA
* baeS -> baeR (phosphorylation)
* baeR => mdtD; acrD
* baeR =| mdtA; mdtB; mdtC
* evgS -> evgA (phosphorylation)
* evgA =| emrK; emrY
* evgA => yneN
* yneN -> phoQ
* fimZ => ampC
* Trimethylamine N-oxide is linked to torS (relation type not given)
* torS -> torR (phosphorylation)
* torR => torC; torA; torD
* L-Noradrenaline/L-Adrenaline -> qseC
* qseC -> qseB (phosphorylation)
* qseB => fliC; fliA; motA; flhD; flhC
* Potassium cation -> kdpD
* kdpD -> kdpE (phosphorylation)
* kdpE => kdpA; kdpB; kdpC; kdpF
* Ubiquinone/Menaquinone/2-Demethylmenaquinone -| arcB
* arcB -> arcA (phosphorylation)
* glnD -> glnB
* glnB -> glnL
* glnL -> glnG (phosphorylation)
* glnG => glnA
* Acetoacetate is linked to atoS (relation type not given)
* atoS -> atoC (phosphorylation)
* atoC => atoD; atoA; atoE; atoB/yqeF
* Zinc cation/Lead is linked to zraS (relation type not given)
* zraS -> zraR (phosphorylation)
* zraR => zraP
* Nitrogen is linked to glnL (relation type not given)
* L-Noradrenaline/L-Adrenaline is linked to qseC (relation type not given)
* qseC -> yfhK (indirect effect)
* yfhK -> the complex of yfhA + rpoN (phosphorylation)
* the complex of yfhA + rpoN => sroF
* the complex of cheA + aer group (aer, tsr, tar, trg, tap) + cheW -> cheY; cheB (phosphorylation)
* cheB -| aer group (demethylation)
* cheR -> aer group (methylation)
* Citrate is linked to dpiB (relation type not given)
* dpiB -> dpiA (phosphorylation)
* dpiA =| appY
* dpiA => citC; citD; citE; citF; citX; citG; citT
* Fumarate is linked to dcuS (relation type not given)
* dcuS -> dcuR (phosphorylation)
* dcuR => dcuB
* flgM -| fliA

Genes:
* phoR (ECDH1ME8569_0385): phosphate regulon sensor protein [K07636; EC 2.7.13.3]
* phoB (ECDH1ME8569_0384): positive response regulator for pho regulon [K07657]
* phoA (ECDH1ME8569_0369): alkaline phosphatase [K01077; EC 3.1.3.1]
* pstS (ECDH1ME8569_3616): phosphate ABC transporter periplasmic substrate-binding protein PstS [K02040]
* phoQ (ECDH1ME8569_1064): sensor protein PhoQ [K07637; EC 2.7.13.3]
* phoP (ECDH1ME8569_1065): DNA-binding transcriptional regulator PhoP [K07660]
* envZ (ECDH1ME8569_3283): osmolarity sensor protein envZ [K07638; EC 2.7.13.3]
* ompR (ECDH1ME8569_3284): osmolarity response regulator [K07659]
* ompC (ECDH1ME8569_2151): outer membrane porin protein C [K09475]
* ompF (ECDH1ME8569_0880): outer membrane protein F [K09476]
* cpxA (ECDH1ME8569_3781): two-component sensor protein [K07640; EC 2.7.13.3]
* cpxR (ECDH1ME8569_3782): DNA-binding response regulator in two-component regulatory system with CpxA [K07662]
* yqjB (ECDH1ME8569_2991): hypothetical protein [K25864]
* rstB (ECDH1ME8569_1552): sensor protein RstB [K07639; EC 2.7.13.3]
* rstA (ECDH1ME8569_1551): DNA-binding response regulator in two-component regulatory system with RstB [K07661]
* degP (ECDH1ME8569_0155): protease do precursor [K04771; EC 3.4.21.107]
* creC (ECDH1ME8569_4256): sensory histidine kinase CreC [K07641; EC 2.7.13.3]
* creB (ECDH1ME8569_4255): DNA-binding response regulator CreB [K07663]
* baeS (ECDH1ME8569_2015): signal transduction histidine-protein kinaseBaeS [K07642; EC 2.7.13.3]
* baeR (ECDH1ME8569_2016): DNA-binding response regulator in two-component regulatory system with BaeS [K07664]
* mdtA (ECDH1ME8569_2011): multidrug efflux system, subunit A [K07799]
* mdtB (ECDH1ME8569_2012): multidrug efflux system subunit MdtB [K07788]
* mdtC (ECDH1ME8569_2013): multidrug efflux system subunit MdtC [K07789]
* mdtD (ECDH1ME8569_2014): multidrug efflux system protein MdtE [K18326]
* acrD (ECDH1ME8569_2395): putative aminoglycoside efflux pump [K18324]
* basS (ECDH1ME8569_3971): sensor protein BasS/PmrB [K07643; EC 2.7.13.3]
* basR (ECDH1ME8569_3972): DNA-binding transcriptional regulator BasR [K07771]
* yfbE (ECDH1ME8569_2189): UDP-4-amino-4-deoxy-L-arabinose--oxoglutarate aminotransferase [K07806; EC 2.6.1.87]
* cusS (ECDH1ME8569_0538): sensor kinase CusS [K07644; EC 2.7.13.3]
* cusR (ECDH1ME8569_0539): DNA-binding response regulator in two-component regulatory system with CusS [K07665]
* cusC (ECDH1ME8569_0540): copper/silver efflux system outer membraneprotein CusC [K07796]
* cusF (ECDH1ME8569_0541): periplasmic copper-binding protein [K07810]
* cusB (ECDH1ME8569_0542): copper/silver efflux system membrane fusionprotein CusB [K07798]
* cusA (ECDH1ME8569_0543): copper/silver efflux system, membrane component [K07787]
* qseC (ECDH1ME8569_2922): sensor protein QseC [K07645; EC 2.7.13.3]
* qseB (ECDH1ME8569_2921): DNA-binding transcriptional regulator QseB [K07666]
* flhD (ECDH1ME8569_1838): transcriptional activator [K02403]
* flhC (ECDH1ME8569_1837): flagellar transcriptional activator flhC [K02402]
* fliC (ECDH1ME8569_1863): flagellin [K02406]
* fliA (ECDH1ME8569_1862): RNA polymerase sigma factor [K02405]
* motA (ECDH1ME8569_1836): flagellar motor protein MotA [K02556]
* kdpD (ECDH1ME8569_0654): sensor protein KdpD [K07646; EC 2.7.13.3]
* kdpE (ECDH1ME8569_0653): DNA-binding transcriptional activator KdpE [K07667]
* kdpA (ECDH1ME8569_0657): potassium-transporting ATPase subunit A [K01546]
* kdpB (ECDH1ME8569_0656): potassium-transporting ATPase subunit B [K01547; EC 7.2.2.6]
* kdpC (ECDH1ME8569_0655): potassium-transporting ATPase subunit C [K01548]
* kdpF (ECDH1ME8569_0658): potassium ion accessory transporter subunit [K01545]
* torS (ECDH1ME8569_0947): hybrid sensory histidine kinase TorS [K07647; EC 2.7.13.3]
* torR (ECDH1ME8569_0949): DNA-binding transcriptional regulator TorR [K07772]
* torC (ECDH1ME8569_0950): trimethylamine N-oxide (TMAO) reductase I, cytochrome c-type subunit [K03532]
* torA (ECDH1ME8569_0951): trimethylamine N-oxide (TMAO) reductase I, catalytic subunit [K07811; EC 1.7.2.3]
* torD (ECDH1ME8569_0952): chaperone involved in maturation of TorA subunitof trimethylamine N-oxide reductase system I [K03533]
* arcB (ECDH1ME8569_3099): aerobic respiration control sensor protein arcB [K07648; EC 2.7.13.3]
* arcA (ECDH1ME8569_4258): aerobic respiration control protein arcA [K07773]
* dnaA (ECDH1ME8569_3589): chromosomal replication initiator protein DnaA [K02313]
* ddpX (ECDH1ME8569_1431): D-alanyl-D-alanine dipeptidase [K08641; EC 3.4.13.22]
* fepA (ECDH1ME8569_0553): outer membrane receptor FepA [K19611]
* dpiB (ECDH1ME8569_0589): sensory histidine kinase in two-component regulatory system with citB [K07700; EC 2.7.13.3]
* dpiA (ECDH1ME8569_0590): two-component response regulator DpiA [K07702]
* citC (ECDH1ME8569_0588): citrate lyase synthetase [K01910; EC 6.2.1.22]
* citD (ECDH1ME8569_0587): citrate lyase acyl carrier protein [K01646]
* citE (ECDH1ME8569_0586): citrate lyase, citryl-ACP lyase (beta) subunit [K01644; EC 4.1.3.34]
* citF (ECDH1ME8569_0585): citrate lyase, citrate-ACP transferase (alpha)subunit [K01643; EC 2.8.3.10]
* citX (ECDH1ME8569_0584): apo-citrate lyase phosphoribosyl-dephospho-CoA transferase [K05964; EC 2.7.7.61]
* citG (ECDH1ME8569_0583): triphosphoribosyl-dephospho-CoA synthase [K05966; EC 2.4.2.52]
* citT (ECDH1ME8569_0582): citrate carrier [K09477]
* appY (ECDH1ME8569_0532): DLP12 prophage; DNA-binding transcriptional activator [K07780]
* dcuS (ECDH1ME8569_3984): sensory histidine kinase DcuS [K07701; EC 2.7.13.3]
* dcuR (ECDH1ME8569_3983): DNA-binding response regulator in two-component regulatory system with DcuS [K07703]
* dcuB (ECDH1ME8569_3982): anaerobic C4-dicarboxylate transporter DcuB [K07792]
* maeA (ECDH1ME8569_1422): malate dehydrogenase [K00027; EC 1.1.1.38]
* narX (ECDH1ME8569_1164): nitrate/nitrite sensor protein NarX [K07673; EC 2.7.13.3]
* narL (ECDH1ME8569_1163): nitrate/nitrite sensor protein NarX [K07684]
* narQ (ECDH1ME8569_2394): nitrate/nitrite sensor protein narQ [K07674; EC 2.7.13.3]
* narP (ECDH1ME8569_2128): transcriptional regulator NarP [K07685]
* narZ (ECDH1ME8569_1411): nitrate reductase 2 (NRZ), alpha subunit [K00370; EC 1.7.5.1, 1.7.99.-]
* narY (ECDH1ME8569_1410): nitrate reductase 2 (NRZ), beta subunit [K00371; EC 1.7.5.1, 1.7.99.-]
* narH (ECDH1ME8569_1167): nitrate reductase 1, beta (Fe-S) subunit [K00371; EC 1.7.5.1, 1.7.99.-]
* narV (ECDH1ME8569_1408): nitrate reductase 2, gamma subunit [K00374; EC 1.7.5.1, 1.7.99.-]
* narI (ECDH1ME8569_1169): respiratory nitrate reductase, gamma subunit [K00374; EC 1.7.5.1, 1.7.99.-]
* narW (ECDH1ME8569_1409): nitrate reductase [K00373]
* narJ (ECDH1ME8569_1168): respiratory nitrate reductase 1 delta chain [K00373]
* fdnG (ECDH1ME8569_1417): formate dehydrogenase N, nitrate-inducible, alpha subunit [K08348; EC 1.17.5.3]
* fdnH (ECDH1ME8569_1418): formate dehydrogenase-N, Fe-S (beta) subunit, nitrate-inducible [K08349]
* fdnI (ECDH1ME8569_1419): formate dehydrogenase [K08350]
* frdA (ECDH1ME8569_4014): fumarate reductase flavoprotein subunit [K00244; EC 1.3.5.1]
* frdB (ECDH1ME8569_4013): fumarate reductase iron-sulfur subunit [K00245; EC 1.3.5.1]
* frdC (ECDH1ME8569_4012): fumarate reductase subunit C [K00246]
* frdD (ECDH1ME8569_4011): fumarate reductase subunit D [K00247]
* uhpC (ECDH1ME8569_3552): regulatory protein UhpC [K07783]
* uhpB (ECDH1ME8569_3553): sensory histidine kinase UhpB [K07675; EC 2.7.13.3]
* uhpA (ECDH1ME8569_3554): transcriptional regulatory protein UhpA [K07686]
* uhpT (ECDH1ME8569_3551): hexose phosphate transport protein [K07784]
* rcsF (ECDH1ME8569_0190): rcsF [K06080]
* rcsD (ECDH1ME8569_2152): phosphotransfer intermediate protein in two-component regulatory system with RcsBC [K07676; EC 2.7.13.3]
* rcsA (ECDH1ME8569_1891): colanic acid capsular biosynthesis activation protein A [K07781]
* rcsB (ECDH1ME8569_2153): transcriptional regulator RcsB [K07687]
* barA (ECDH1ME8569_2696): signal transduction histidine-protein kinase [K07678; EC 2.7.13.3]
* uvrY (ECDH1ME8569_1854): response regulator [K07689]
* sdiA (ECDH1ME8569_1856): DNA-binding transcriptional activator SdiA [K07782]
* csrA (ECDH1ME8569_2606): carbon storage regulator [K03563]
* evgS (ECDH1ME8569_2309): hybrid sensory kinase in two-component regulatory system [K07679; EC 2.7.13.3]
* evgA (ECDH1ME8569_2308): positive transcription regulator evgA [K07690]
* emrK (ECDH1ME8569_2307): EmrKY-TolC multidrug resistance efflux pump, membrane fusion protein component [K07797]
* emrY (ECDH1ME8569_2306): multidrug resistance protein Y [K07786]
* yneN (ECDH1ME8569_1443): two component system connector membrane protein, EvgSA to PhoQP [K23236]
* fimZ (ECDH1ME8569_0520): transcriptional regulator FimZ [K07688]
* ampC (ECDH1ME8569_4010): beta-lactamase [K01467; EC 3.5.2.6]
* fimC (ECDH1ME8569_4174): chaperone, periplasmic [K07346]
* ycbR (ECDH1ME8569_0890): putative periplasmic pilin chaperone [K07346]
* yehB (ECDH1ME8569_2043): putative outer membrane protein [K07347]
* yraJ (ECDH1ME8569_3035): putative outer membrane protein [K07347]
* htrE (ECDH1ME8569_0133): putative outer membrane usher protein [K07347]
* ycbS (ECDH1ME8569_0891): putative outer membrane usher protein [K07347]
* fimD (ECDH1ME8569_4175): outer membrane protein; export and assembly of type 1 fimbriae [K07347]
* glnD (ECDH1ME8569_0160): PII uridylyl-transferase [K00990; EC 2.7.7.59]
* glnB (ECDH1ME8569_2480): nitrogen regulatory protein P-II 1 [K04751]
* glnL (ECDH1ME8569_3740): signal transduction histidine kinase [K07708; EC 2.7.13.3]
* glnG (ECDH1ME8569_3739): nitrogen regulation protein NR [K07712]
* glnA (ECDH1ME8569_3741): glutamine synthetase [K01915; EC 6.3.1.2]
* zraS (ECDH1ME8569_3863): sensor protein ZraS [K07709; EC 2.7.13.3]
* zraR (ECDH1ME8569_3864): transcriptional regulatory protein ZraR [K07713]
* zraP (ECDH1ME8569_3862): zinc resistance-associated protein [K07803]
* atoS (ECDH1ME8569_2154): sensory histidine kinase AtoS [K07710; EC 2.7.13.3]
* atoC (ECDH1ME8569_2155): acetoacetate metabolism regulatory protein AtoC [K07714]
* atoD (ECDH1ME8569_2156): acetyl-CoA:acetoacetyl-CoA transferase alpha subunit [K01034; EC 2.8.3.8, 2.8.3.9]
* atoA (ECDH1ME8569_2157): acetyl-CoA:acetoacetyl-CoA transferase beta subunit [K01035; EC 2.8.3.8, 2.8.3.9]
* atoE (ECDH1ME8569_2158): short chain fatty acid transporter [K02106]
* atoB (ECDH1ME8569_2159): acetyl-CoA acetyltransferase [K00626; EC 2.3.1.9]
* yqeF (ECDH1ME8569_2751): acetyl-CoA acetyltransferase [K00626; EC 2.3.1.9]
* dctA (ECDH1ME8569_3407): C4-dicarboxylate transport protein [K11103]
* rpoN (ECDH1ME8569_3091): RNA polymerase factor sigma-54 [K03092]
* yfhK (ECDH1ME8569_2483): putative sensory kinase in two-component system [K07711; EC 2.7.13.3]
* yfhA (ECDH1ME8569_2481): putative 2-component transcriptional regulator [K07715]
* sroF (ECDH1ME8569_o0048): small RNA [K15841]
* hybO (ECDH1ME8569_2897): hydrogenase-2 small chain precursor [K06282; EC 1.12.99.6]
* hyaA (ECDH1ME8569_0924): hydrogenase-1 small chain [K06282; EC 1.12.99.6]
* hybC (ECDH1ME8569_2894): hydrogenase 2 large subunit [K06281; EC 1.12.99.6]
* hyaB (ECDH1ME8569_0925): hydrogenase 1 large subunit [K06281; EC 1.12.99.6]
* hyaC (ECDH1ME8569_0926): putative Ni/Fe-hydrogenase 1 B-type cytochrome subunit [K03620]
* cheR (ECDH1ME8569_1830): chemotaxis methyltransferase CheR [K00575; EC 2.1.1.80]
* tsr (ECDH1ME8569_4212): methyl-accepting chemotaxis protein I, serine sensor receptor [K05874]
* tar (ECDH1ME8569_1832): methyl-accepting chemotaxis protein II [K05875]
* trg (ECDH1ME8569_1363): methyl-accepting chemotaxis protein III, ribose and galactose sensor receptor [K05876]
* tap (ECDH1ME8569_1831): methyl-accepting protein IV [K05877]
* aer (ECDH1ME8569_2967): fused signal transducer for aerotaxis sensory component/methyl accepting chemotaxis component [K03776]
* cheW (ECDH1ME8569_1833): chemotaxis protein cheW [K03408]
* cheA (ECDH1ME8569_1834): chemotaxis protein CheA [K03407; EC 2.7.13.3]
* cheY (ECDH1ME8569_1828): chemotaxis protein cheY [K03413]
* cheB (ECDH1ME8569_1829): chemotaxis-specific methylesterase [K03412; EC 3.1.1.61, 3.5.1.44]
* gltL (ECDH1ME8569_0621): glutamate/aspartate transport ATP-binding protein gltL [K10004; EC 7.4.2.1]
* gltK (ECDH1ME8569_0622): glutamate/aspartate transport system permease protein gltK [K10002]
* gltJ (ECDH1ME8569_0623): glutamate Aspartate transport system permease [K10003]
* gltI (ECDH1ME8569_0624): glutamate and aspartate transporter subunit [K10001]
* crp (ECDH1ME8569_3237): catabolite gene activator [K10914]
* yneH (ECDH1ME8569_1467): glutaminase 2 [K01425; EC 3.5.1.2]
* ybaS (ECDH1ME8569_0469): glutaminase [K01425; EC 3.5.1.2]
* cydA (ECDH1ME8569_0692): cytochrome d ubiquinol oxidase subunit I [K00425; EC 7.1.1.7]
* appC (ECDH1ME8569_0930): cytochrome bd-II oxidase, subunit I [K00425; EC 7.1.1.7]
* cydB (ECDH1ME8569_0693): cytochrome d ubiquinol oxidase subunit 2 [K00426; EC 7.1.1.7]
* appB (ECDH1ME8569_0931): cytochrome bd-II oxidase, subunit II [K00426; EC 7.1.1.7]
* ybgT (ECDH1ME8569_0694): conserved protein [K00424; EC 7.1.1.7]
* tolC (ECDH1ME8569_2931): outer membrane channel protein [K12340]
* wza (ECDH1ME8569_1999): lipoprotein [K01991]
* yccZ (ECDH1ME8569_0935): polysaccharide export protein [K01991]
* wzb (ECDH1ME8569_1998): tyrosine-phosphatase [K25307; EC 3.1.3.48]
* etp (ECDH1ME8569_0934): phosphotyrosine-protein phosphatase [K25307; EC 3.1.3.48]
* wzc (ECDH1ME8569_1997): tyrosine kinase [K16692; EC 2.7.10.3]
* etk (ECDH1ME8569_0933): cryptic autophosphorylating protein tyrosinekinase Etk [K16692; EC 2.7.10.3]
* rffE (ECDH1ME8569_3668): UDP-N-acetylglucosamine 2-epimerase [K01791; EC 5.1.3.14]
* rffD (ECDH1ME8569_3669): UDP-N-acetyl-D-mannosamine dehydrogenase [K02472; EC 1.1.1.336]
* ybhC (ECDH1ME8569_0725): putative pectinesterase [K01051; EC 3.1.1.11]
* fecI (ECDH1ME8569_4148): RNA polymerase [K23514]
* fecR (ECDH1ME8569_4147): fec operon regulator FecR [K07165]
* flgM (ECDH1ME8569_1006): anti-sigma28 factor FlgM [K02398]
